Lipid Metabolism in an organism or community that the file does not name
Subsystem of SRR9221959.asm1 (Gibbons-Lab/2021_microbiome_course_data), a genome-scale metabolic model of an organism or community that the file does not name. It holds 7 reactions and 5 genes.
The model file names no subsystems; reactions are grouped by the subsystem or pathway that their identifiers have in BiGG, VMH, KEGG or MetaCyc, so a group may be only a fragment of its pathway.

- ATP + (R)-Glycerate -> 3-Phospho-D-glycerate + ADP + H+ in the cytosol. Glycerate kinase, encoded by k79_105_11.
- Sn-Glycero-3-phosphocholine + H2O -> Choline + Glycerol 3-phosphate + H+ in the extracellular space. Glycerophosphodiester phosphodiesterase (Glycerophosphocholine), encoded by k79_41_21 or k79_89_17.
- Glycerophosphoglycerol + H2O -> Glycerol 3-phosphate + Glycerol + H+ in the extracellular space. Glycerophosphodiester phosphodiesterase (Glycerophosphoethanolamine), encoded by k79_41_21 or k79_89_17.
- Glycerophosphoserine + H2O -> Glycerol 3-phosphate + H+ + L-Serine in the extracellular space. Glycerophosphodiester phosphodiesterase (Glycerophosphoserine), encoded by k79_41_21 or k79_89_17.
- Glycerophosphoglycerol [extracellular space] + H2O [cytosol] -> Glycerol 3-phosphate [cytosol] + Glycerol [cytosol] + H+ [cytosol]. Glycerophosphodiester phosphodiesterase (Glycerophosphoglycerol), encoded by k79_41_21 or k79_89_17.
- ATP + Glycerol -> ADP + Glycerol 3-phosphate + H+ in the cytosol. Glycerol kinase (reversible), encoded by k79_20_42.
- H2O + Nicotinamide adenine dinucleotide <-> AMP + NMN + 2 H+ in the cytosol. NAD diphosphatase, peroxisomal, encoded by k79_88_9.

Genes: k79_105_11, k79_20_42, k79_41_21, k79_89_17, k79_88_9